One subsystem of AGORA2 Bacillus mycoides VDM022, a genome-scale metabolic model of Bacillus mycoides VDM022, version 2.01: 38 reactions and 80 genes.

- 2-Hydroxy-3-keto-5-methylthiopentenyl-1-phosphate → 2,3-diketo-5-methylthio-1-phosphopentane in the cytosol. 2-Hydroxy-3-keto-5-methylthiopentenyl-1-phosphate isomerase (EC 5.3.2.5), encoded by IKM_RS07590 or WP_002167727.1. MetaNetX MNXR20759.
- 2,3-diketo-5-methylthio-1-phosphopentane + H2O → 1,2-Dihydroxy-5-(Methylthio)Pent-1-En-3-One + H+ + phosphate in the cytosol. Acireductone Synthase (Homo Sapiens), encoded by IKM_RS07585 or WP_002128925.1. MetaNetX MNXR71471.
- 1,2-Dihydroxy-5-(Methylthio)Pent-1-En-3-One + O2 → 2-keto-4-methylthiobutyrate + Formate + H+ in the cytosol. Acireductone Dixoygenase 1 (Homo Sapiens), encoded by IKM_RS07575. MetaNetX MNXR81721.
- 2-keto-4-methylthiobutyrate + L-glutamate → 2-Oxoglutarate + L-methionine in the cytosol. 2-keto-4-methylthiobutyrate transamination (EC 2.6.1.5, 2.6.1.57), encoded by IKM_RS07595. KEGG R07396; MetaNetX MNXR95923.
- ATP + H2O + L-methionine → S-Adenosyl-L-methionine + phosphate + Diphosphate in the cytosol. Methionine Adenosyltransferase (EC 2.5.1.6), encoded by IKM_RS03970. Rhea 21083; KEGG R00177; MetaNetX MNXR101407.
- 5 Methyltetrahydropteroyltri L glutamate + S-Adenosyl-L-homocysteine + H+ ⇌ S-Adenosyl-L-methionine + Tetrahydropteroyltri L glutamate in the cytosol. Methyltransferase (EC 2.1.1.-), encoded by IKM_RS07760. MetaNetX MNXR29256.
- S-Adenosyl-L-methionine + DNA cytosine → S-Adenosyl-L-homocysteine + DNA 5-methylcytosine + H+ in the cytosol. S-Adenosyl-L-methionine DNA cytosine-5--methyltransferase, encoded by IKM_RS05925. MetaNetX MNXR59724.
- S-Adenosyl-L-homocysteine + H2O ⇌ Adenosine + L-homocysteine in the cytosol. Adenosylhomocysteinase (EC 3.3.1.1), encoded by WP_002186343.1 or WP_033707919.1 or WP_002130738.1 or WP_002127870.1 or IKM_RS12740 or WP_002012695.1 or WP_002012770.1 or WP_002186259.1 or WP_002187800.1 or IKM_RS02425 or IKM_RS23365 or IKM_RS12745 or IKM_RS18845 or WP_002186807.1 or IKM_RS28785. MetaNetX MNXR578.
- O-Acetyl-L-homoserine + Reduced thioredoxin + thiosulfate(2-) ⇌ Acetate + H+ + L-homocysteine + Sulfite + Oxidized thioredoxin in the cytosol. O-Acetyl-L-homoserine acetate-lyase (EC 2.5.1.49), encoded by IKM_RS06480 or IKM_RS00745. MetaNetX MNXR93985.
- O-Acetyl-L-serine + Reduced thioredoxin + thiosulfate(2-) ⇌ Acetate + L-cysteine + H+ + Sulfite + Oxidized thioredoxin in the cytosol. cysteine synthase (Thiosulfate) (EC 2.5.1.47), encoded by WP_002129198.1 or IKM_RS00050 or IKM_RS18095. MetaNetX MNXR82091.
- L-cysteine + H2O → Hydrogen sulfide + Ammonium + Pyruvate in the cytosol. Cysteine Desulfhydrase (EC 4.4.1.1), encoded by IKM_RS05940 or (IKM_RS06475 or IKM_RS03235 or WP_002089285.1 or WP_002184930.1 or WP_002184957.1). MetaNetX MNXR82085.
- O-Acetyl-L-homoserine + Hydrogen sulfide → Acetate + H+ + L-homocysteine in the cytosol. O-acetylhomoserine (thiol)-lyase (EC 2.5.1.49), encoded by 1053247.3.144.peg. MetaNetX MNXR30666.
- L-homocysteine + L-serine → L-cystathionine + H2O in the cytosol. Cystathionine Beta-Synthase (EC 4.2.1.22), encoded by 1053247.3.10_5.peg or 1053247.3.1212_8.peg or 1053247.3.3759_5.peg. Rhea 10115; KEGG R01290; MetaNetX MNXR97019.
- L-cystathionine + H2O → 2-Oxobutanoate + L-cysteine + Ammonium in the cytosol. Cystathionine G-Lyase (EC 4.4.1.1), encoded by IKM_RS05940. Rhea 14008; KEGG R01001; MetaNetX MNXR97012.
- O-Acetyl-L-homoserine + L-cysteine → Acetate + L-cystathionine + H+ in the cytosol. O-Acetyl-L-homoserine succinate-lyase (adding cysteine) (EC 2.5.1.48), encoded by 1053247.3.1328.peg. MetaNetX MNXR79604.
- L-cystathionine + H2O → L-homocysteine + Ammonium + Pyruvate in the cytosol. cystathionine b-lyase (EC 4.4.1.8), encoded by 1053247.3.1327_18.peg. MetaNetX MNXR93712.
- 5-Methyltetrahydrofolate + L-homocysteine → H+ + L-methionine + 5,6,7,8-Tetrahydrofolate in the cytosol. Methionine Synthase (EC 2.1.1.13), encoded by 1053247.3.1330.peg. Rhea 11175; KEGG R00946; MetaNetX MNXR101481.
- H2O + L-methionine → 2-Oxobutanoate + Methanethiol + Ammonium in the cytosol. methionine g lyase (EC 4.4.1.11), encoded by WP_001046627.1. MetaNetX MNXR83302.
- L-methionine ⇌ 2-Aminobut-2-enoate + Methanethiol in the cytosol. L-methionine methanethiol-lyase, encoded by WP_001046627.1.
- L-Methionine Sulfoxide + Reduced thioredoxin ⇌ H2O + L-methionine + Oxidized thioredoxin in the cytosol. L-methionine-S-oxide reductase, reversible (EC 1.8.4.13, 1.8.4.14), encoded by IKM_RS00590 or IKM_RS18045. MetaNetX MNXR83306.
- 5 Methyltetrahydropteroyltri L glutamate + L-homocysteine → L-methionine + Tetrahydropteroyltri L glutamate in the cytosol. 5 methyltetrahydropteroyltriglutamate homocysteine S methyltransferase (EC 2.1.1.14), encoded by 1053247.3.1592_18.peg. MetaNetX MNXR7613.
- 3-Sulfolactate ⇌ H+ + Pyruvate + Sulfite in the cytosol. 3-sulfolactate bisulfite-lyase, encoded by WP_000398543.1 or IKM_RS12495 or IKM_RS22585 or IKM_RS01860 or IKM_RS10900 or IKM_RS11960.
- 3-mercaptopyruvate + Sulfite → Pyruvate + thiosulfate(2-) in the cytosol. 3-Mercaptopyruvate:Cyanide Sulfurtransferase (EC 2.8.1.2), encoded by IKM_RS07185. Rhea 21743; KEGG R03105.
- L-cysteine + O-Succinyl-L-homoserine ⇌ L-cystathionine + H+ + Succinate in the cytosol. O-succinylhomoserine lyase reversible (EC 4.2.99.9), encoded by WP_002184958.1 or IKM_RS06480. MetaNetX MNXR15065.
- O-Acetyl-L-serine + Hydrogen sulfide → Acetate + L-cysteine + H+ in the cytosol. cysteine synthase (EC 2.5.1.47), encoded by 1053247.3.10_5.peg or 1053247.3.1212_8.peg or 1053247.3.3759_5.peg. MetaNetX MNXR30965.
- Hydrogen sulfide + O-Succinyl-L-homoserine → H+ + L-homocysteine + Succinate in the cytosol. O-succinylhomoserine lyase (H2S), irreversible (EC 4.2.99.9), encoded by IKM_RS00745. MetaNetX MNXR32404.
- S-Adenosyl-L-homocysteine + H2O ⇌ Adenine + S-Ribosyl-L-homocysteine in the cytosol. S-adenosylhomocysteine nucleosidase reversible (EC 3.2.2.9), encoded by (IKM_RS14705 or IKM_RS13285 or IKM_RS05930 or IKM_RS13290 or WP_002127507.1) and (IKM_RS13290 or IKM_RS13285 or WP_002128267.1 or IKM_RS05930 or IKM_RS14705). MetaNetX MNXR579.
- S-Ribosyl-L-homocysteine → 4,5-dihydroxy-2,3-pentanedione + L-homocysteine in the cytosol. S-ribosylhomocysteine cleavage enzyme (EC 4.4.1.21), encoded by IKM_RS03795 or WP_001141371.1. MetaNetX MNXR4623.
- S-Adenosyl-L-methionine + (S)-Corytuberine ⇌ S-Adenosyl-L-homocysteine + Magnoflorine in the cytosol. S-adenosyl-L-methionine:(S)-corytuberine N-methyltransferase, encoded by IKM_RS20710 or WP_002186420.1.
- 3 S-Adenosyl-L-methionine ⇌ 3 5-Methylthioadenosine + 4 H+ + Nicotianamine in the cytosol. S-adenosyl-L-methionine:S-adenosyl-L-methionine 3-amino-3-carboxypropyltransferase, encoded by IKM_RS18095 or WP_002129198.1 or IKM_RS00050.
- Acetyl-CoA + L-homoserine ⇌ O-Acetyl-L-homoserine + CoA in the cytosol. homoserine O-trans-acetylase (EC 2.3.1.31), encoded by 1053247.3.844.peg. MetaNetX MNXR3046.
- L-homoserine + Succinyl-CoA → CoA + O-Succinyl-L-homoserine in the cytosol. homoserine O-succinyltransferase (EC 2.3.1.46), encoded by 1053247.3.145.peg. MetaNetX MNXR3051.
- H2O + O-Succinyl-L-homoserine → 2-Oxobutanoate + H+ + Ammonium + Succinate in the cytosol. O-succinylhomoserine lyase (elimination), encoded by WP_002184958.1 or IKM_RS06480.
- 3-Mercaptolactate + NAD+ ⇌ H+ + 3-mercaptopyruvate + NADH in the cytosol. 3-Mercaptolactate:NAD+ Oxidoreductase (EC 1.1.1.27), encoded by IKM_RS03390 or WP_002186119.1 or IKM_RS17685 or WP_002089250.1 or IKM_RS02810 or WP_002184723.1. MetaNetX MNXR69411.
- hydrogen cyanide + 3-mercaptopyruvate → H+ + Pyruvate + thiocyanate in the cytosol. 3-Mercaptopyruvate Sulfurtransferase (EC 2.8.1.2), encoded by IKM_RS07185. KEGG R03106; MetaNetX MNXR101422.
- Phosphoadenosine phosphosulfate + Reduced thioredoxin → 2 H+ + adenosine 3,5-bismonophosphate(4-) + Sulfite + Oxidized thioredoxin in the cytosol. RE3009C, encoded by IKM_RS19675 and IKM_RS19675. MetaNetX MNXR83571.
- Acetyl-CoA + L-serine → O-Acetyl-L-serine + CoA in the cytosol. Serine acetyltransferase (EC 2.3.1.30), encoded by 1053247.3.1615_3.peg or 1053247.3.321_2.peg or 1053247.3.5795_1.peg. MetaNetX MNXR4808.
- L-serine → Ammonium + Pyruvate in the cytosol. L-Serine Ammonia-Lyase Ec:4.3.1.17, encoded by (IKM_RS11835 or IKM_RS07070) and (IKM_RS07075 or IKM_RS11840). MetaNetX MNXR84190.

Genes: IKM_RS07760, WP_002186343.1, WP_033707919.1, WP_002130738.1, WP_002127870.1, IKM_RS12740, WP_002012695.1, WP_002012770.1, WP_002186259.1, WP_002187800.1, IKM_RS02425, IKM_RS23365, IKM_RS12745, IKM_RS18845, WP_002186807.1, IKM_RS28785, IKM_RS14705, IKM_RS13285, IKM_RS05930, IKM_RS13290, WP_002127507.1, WP_002128267.1, 1053247.3.144.peg, IKM_RS06480, IKM_RS00745, IKM_RS05925, IKM_RS20710, WP_002186420.1, IKM_RS18095, WP_002129198.1, IKM_RS00050, IKM_RS05940, IKM_RS06475, IKM_RS03235, WP_002089285.1, WP_002184930.1, WP_002184957.1, 1053247.3.10_5.peg, 1053247.3.1212_8.peg, 1053247.3.3759_5.peg, 1053247.3.1327_18.peg, IKM_RS07575, IKM_RS07585, WP_002128925.1, IKM_RS07590, WP_002167727.1, IKM_RS07185, 1053247.3.844.peg, 1053247.3.145.peg, IKM_RS03390, WP_002186119.1, IKM_RS17685, WP_002089250.1, IKM_RS02810, WP_002184723.1, IKM_RS03970, 1053247.3.1328.peg, WP_001046627.1, 1053247.3.1330.peg, IKM_RS00590, IKM_RS18045, 1053247.3.1592_18.peg, IKM_RS19675, IKM_RS03795, WP_001141371.1, 1053247.3.1615_3.peg, 1053247.3.321_2.peg, 1053247.3.5795_1.peg, WP_002184958.1, WP_000398543.1, IKM_RS12495, IKM_RS22585, IKM_RS01860, IKM_RS10900, IKM_RS11960, IKM_RS07595, IKM_RS11835, IKM_RS07070, IKM_RS07075, IKM_RS11840

Subsystem: Methionine and cysteine metabolism